Organism: Vibrio cholerae
Category: Metabolite Pathway / Metabolic
Propagated by homology from SMP0001051

Reactions among these elements
1. acyl-[acp]  + Glycerol 3-phosphate => a holo-[acyl-carrier protein] + LysoPA(14:0/0:0); enzyme: glycerol-3-phosphate acyltransferase
2. PA(14:0/16:0) + Hydrogen Ion + Cytidine triphosphate => Pyrophosphate + CDP-DG(14:0/16:0); enzyme: Phosphatidate cytidylyltransferase
3. Tetradecanoyl-CoA  + Glycerol 3-phosphate => Coenzyme A + LysoPA(14:0/0:0); enzyme: Glycerol-3-phosphate acyltransferase, glycerol-3-phosphate acyltransferase

Proteins
Glycerol-3-phosphate dehydrogenase [NAD(P)+]; Glycerol-3-phosphate acyltransferase; 1-acyl-sn-glycerol-3-phosphate acyltransferase; Phosphatidate cytidylyltransferase; CDP-diacylglycerol--serine O-phosphatidyltransferase; Phosphatidylserine decarboxylase proenzyme; CDP-diacylglycerol--glycerol-3-phosphate 3-phosphatidyltransferase; Phosphatidylglycerophosphatase A; Cardiolipin synthase A; Pyruvate dehydrogenase

Genes in the diagram
gpsA, plsB, F0H40_11970, FXE67_12295, pssA, psd, pgsA, FXE67_08510, pgpA, KIN13_23170, cls

Metabolites
acyl-[acp] ; a holo-[acyl-carrier protein]; Carbon dioxide; CDP-DG(14:0/16:0); CDP-DG(14:0/19:0cycw7); CL(14:0/16:0/14:0/19:0cycw7); Coenzyme A; Cytidine monophosphate; Cytidine triphosphate; Dihydroxyacetone phosphate; diphosphate; Ethanolamine; Glycerol; Glycerol 3-phosphate; Hydrogen Ion; L-Serine; LysoPA(14:0/0:0); NADP; NADPH; PA(14:0/16:0); PE(14:0/16:0); PG(14:0/16:0); PG(14:0/19:0cycw7); PGP(14:0/19:0cycw7); Phosphate; Protein; PS(14:0/16:0); Pyrophosphate; Tetradecanoyl-CoA ; Water

Summary
Phospholipids are membrane components in E. coli. The major phospholipids of E. coli are phosphatidylethanolamine, phosphatidylglycerol, and cardiolipin. All phospholipids contain sn-glycerol-3-phosphate esterified with fatty acids at the sn-1 and sn-2 positions. The reaction starts from a glycerone phosphate (dihydroxyacetone phosphate) produced in glycolysis. The glycerone phosphate is transformed into an sn-glycerol 3-phosphate (glycerol 3 phosphate) by NADPH-driven glycerol-3-phosphate dehydrogenase. sn-Glycerol 3-phosphate is transformed to a 1-acyl-sn-glycerol 3-phosphate (lysophosphatidic acid). This can be achieved by an sn-glycerol-3-phosphate acyltransferase that interacts either with a long-chain acyl-CoA or with an acyl-[acp]. The 1-acyl-sn-glycerol 3-phosphate is transformed into a 1,2-diacyl-sn-glycerol 3-phosphate (phosphatidic acid) through a 1-acylglycerol-3-phosphate O-acyltransferase. This compound is then converted into a CPD-diacylglycerol through a CTP phosphatidate cytididyltransferase. CPD-diacylglycerol can be transformed either into an L-1-phosphatidylserine or an L-1-phosphatidylglycerol-phosphate through a phosphatidylserine synthase or a phosphatidylglycerophosphate synthase, respectively. The L-1-phosphatidylserine transforms into L-1-phosphatidylethanolamine through a phosphatidylserine decarboxylase. On the other hand, L-1-phosphatidylglycerol-phosphate gets transformed into an L-1-phosphatidyl-glycerol through a phosphatidylglycerophosphatase. These 2 products combine to produce a cardiolipin and an ethanolamine. The L-1 phosphatidyl-glycerol can also interact with cardiolipin synthase resulting in a glycerol and a cardiolipin.

Pathway: Phospholipid Biosynthesis CL(14:0/16:0/14:0/19:0cycw7) (SMP0582797, PW618379)